Lactobacillus plantarum strain BDGP2 (Tjmoutinho/Lactobacillus): Pentose and glucuronate interconversions
Organism: Lactiplantibacillus plantarum
13 reactions and 18 genes.
The model file names no subsystems; reactions are grouped by the subsystem or pathway that their identifiers have in BiGG, VMH, KEGG or MetaCyc, so a group may be only a fragment of its pathway.

- NAD + Xylitol ⇌ NADH + H+ + D-Lyxulose in the cytosol. Xylitol:NAD+ 2-oxidoreductase (D-xylulose-forming) (EC 1.1.1.9), encoded by 1590_._549_._peg_._850.
- Xylose ⇌ D-Lyxulose in the cytosol. D-xylose aldose-ketose-isomerase (EC 5.3.1.5), encoded by 1590_._549_._peg_._1652.
- ATP + D-Ribulose ⇌ ADP + H+ + D-Ribulose5-phosphate in the cytosol. ATP:D-ribulose 5-phosphotransferase (EC 2.7.1.16, 2.7.1.47), encoded by 1590_._549_._peg_._2549 or 1590_._549_._peg_._2795.
- UTP + Glucose-1-phosphate ⇌ PPi + UDP-glucose in the cytosol. UTP:alpha-D-glucose-1-phosphate uridylyltransferase (EC 2.7.7.9), encoded by 1590_._549_._peg_._3377.
- H2O + Digalacturonate ⇌ 2 D-Galacturonate in the cytosol. rxn05122 (EC 3.2.1.67), encoded by 1590_._549_._peg_._2635.
- NAD + 2-keto-3-deoxygluconate ⇌ NADH + H+ + 2,5-Diketo-3-deoxy-D-gluconate in the cytosol. 2-Dehydro-3-deoxy-D-gluconate:NAD+ 5-oxidoreductase (EC 1.1.1.125, 1.1.1.127), encoded by 1590_._549_._peg_._2506 or 1590_._549_._peg_._2506.
- ATP + L-Lyxulose ⇌ ADP + H+ + L-Xylulose 1-phosphate in the cytosol. ATP:L-xylulose 1-phosphotransferase (EC 2.7.1.5), encoded by 1590_._549_._peg_._2585.
- L-Xylulose 1-phosphate ⇌ Glycerone-phosphate + Glycolaldehyde in the cytosol. L-xylulose 1-phosphate glycolaldehyde-lyase (glycerone-phosphate-forming) (EC 4.1.2.19), encoded by 1590_._549_._peg_._1782 or 1590_._549_._peg_._2543.
- NADP + L-Lyxitol ⇌ NADPH + H+ + L-Arabinose in the cytosol. L-Arabitol:NADP+ 1-oxidoreductase (EC 1.1.1.21), encoded by 1590_._549_._peg_._1985 or 1590_._549_._peg_._2418 or 1590_._549_._peg_._2819.
- L-Arabinose ⇌ L-Ribulose in the cytosol. L-Arabinose aldose-ketose-isomerase (EC 5.3.1.4), encoded by 1590_._549_._peg_._2547 or 1590_._549_._peg_._356.
- ATP + L-Ribulose ⇌ ADP + H+ + L-ribulose-5-phosphate in the cytosol. ATP:L-ribulose 5-phosphotransferase (EC 2.7.1.16), encoded by 1590_._549_._peg_._2549.
- L-ribulose-5-phosphate ⇌ D-Xylulose5-phosphate in the cytosol. L-ribulose-5-phosphate 4-epimerase (EC 5.1.3.4), encoded by 1590_._549_._peg_._2548.
- L-ribulose-5-phosphate ⇌ L-Xylulose 5-phosphate in the cytosol. L-ribulose-5-phosphate 3-epimerase (EC 5.-.-.-, 5.1.3.1, 5.1.3.22), encoded by 1590_._549_._peg_._2494 or 1590_._549_._peg_._3447.

Genes: 1590_._549_._peg_._850, 1590_._549_._peg_._2548, 1590_._549_._peg_._2549, 1590_._549_._peg_._2795, 1590_._549_._peg_._2547, 1590_._549_._peg_._356, 1590_._549_._peg_._1652, 1590_._549_._peg_._3377, 1590_._549_._peg_._2635, 1590_._549_._peg_._2506, 1590_._549_._peg_._2585, 1590_._549_._peg_._2494, 1590_._549_._peg_._3447, 1590_._549_._peg_._1985, 1590_._549_._peg_._2418, 1590_._549_._peg_._2819, 1590_._549_._peg_._1782, 1590_._549_._peg_._2543